EMBL GEMs Streptococcus salivarius NCTC 8618: Arginine and proline metabolism
Organism: Streptococcus salivarius NCTC 8618
16 reactions and 13 genes.
The model file names no subsystems; reactions are grouped by the subsystem or pathway that their identifiers have in BiGG, VMH, KEGG or MetaCyc, so a group may be only a fragment of its pathway.

reaction | equation | compartment | EC | gene rule | PMID
Acetylornithine transaminase | N2-Acetyl-L-ornithine + 2-Oxoglutarate <=> N-Acetyl-L-glutamate 5-semialdehyde + L-Glutamate | cytosol | 2.6.1.11 | WP_038675454.1 | -
N-acetyl-g-glutamyl-phosphate reductase | N-Acetyl-L-glutamate 5-semialdehyde + Nicotinamide adenine dinucleotide phosphate + Phosphate <=> N-Acetyl-L-glutamyl 5-phosphate + H+ + Nicotinamide adenine dinucleotide phosphate - reduced | cytosol | 1.2.1.38 | WP_038675447.1 | -
N-acetylglutamate synthase | Acetyl-CoA + L-Glutamate => N-Acetyl-L-glutamate + Coenzyme A + H+ | cytosol | 2.3.1.1 | WP_038675450.1 | -
Acetylglutamate kinase | N-Acetyl-L-glutamate + ATP => N-Acetyl-L-glutamyl 5-phosphate + ADP | cytosol | 2.7.2.8 | WP_038675452.1 | -
Glutamate 5-kinase | ATP + L-Glutamate => ADP + L-Glutamate 5-phosphate | cytosol | 2.7.2.11 | WP_014635008.1 | -
Glutamate-5-semialdehyde dehydrogenase | L-Glutamate 5-phosphate + H+ + Nicotinamide adenine dinucleotide phosphate - reduced => L-Glutamate 5-semialdehyde + Nicotinamide adenine dinucleotide phosphate + Phosphate | cytosol | 1.2.1.41 | WP_014635007.1 | -
L-glutamate 5-semialdehyde dehydratase (spontaneous) | L-Glutamate 5-semialdehyde => 1-Pyrroline-5-carboxylate + H+ + H2O | cytosol | - | none (spontaneous) | -
Pyrroline-5-carboxylate reductase | 1-Pyrroline-5-carboxylate + 2 H+ + Nicotinamide adenine dinucleotide phosphate - reduced => Nicotinamide adenine dinucleotide phosphate + L-Proline | cytosol | 1.5.1.2 | WP_002887008.1 | -
Pyrroline-5-carboxylate reductase(nadh) | 1-Pyrroline-5-carboxylate + 2 H+ + Nicotinamide adenine dinucleotide - reduced => Nicotinamide adenine dinucleotide + L-Proline | cytosol | 1.5.99.8 | WP_002887008.1 | -
Glutamate 5 semialdehyde dehydrogenase | L-Glutamate 5-phosphate + H+ + Nicotinamide adenine dinucleotide - reduced => L-Glutamate 5-semialdehyde + Nicotinamide adenine dinucleotide + Phosphate | cytosol | 1.2.1.41 | WP_014635007.1 | -
Carbamoyl-phosphate synthase (glutamine-hydrolysing) | 2 ATP + L-Glutamine + H2O + Bicarbonate => 2 ADP + Carbamoyl phosphate + L-Glutamate + 2 H+ + Phosphate | cytosol | 6.3.5.5 | WP_002885900.1 and WP_038675506.1 | -
Ornithine carbamoyltransferase | Carbamoyl phosphate + Ornithine <=> L-Citrulline + H+ + Phosphate | cytosol | 2.1.3.3 | WP_038675579.1 | -
Argininosuccinate synthase | L-Aspartate + ATP + L-Citrulline => AMP + N(omega)-(L-Arginino)succinate + H+ + Diphosphate | cytosol | 6.3.4.5 | WP_002885646.1 | -
Argininosuccinate lyase | N(omega)-(L-Arginino)succinate <=> L-Arginine + Fumarate | cytosol | 4.3.2.1 | WP_038676816.1 | -
Succinate-semialdehyde dehydrogenase (NAD) | H2O + Nicotinamide adenine dinucleotide + Succinic semialdehyde => 2 H+ + Nicotinamide adenine dinucleotide - reduced + Succinate | cytosol | 1.2.1.24 | WP_002890682.1 | -
Succinate-semialdehyde dehydrogenase (NADP) | H2O + Nicotinamide adenine dinucleotide phosphate + Succinic semialdehyde => 2 H+ + Nicotinamide adenine dinucleotide phosphate - reduced + Succinate | cytosol | 1.2.1.79 | WP_002890682.1 | -

Genes: WP_038675452.1, WP_038675450.1, WP_038675454.1, WP_038675447.1, WP_038676816.1, WP_002885646.1, WP_002885900.1, WP_038675506.1, WP_014635007.1, WP_014635008.1, WP_038675579.1, WP_002887008.1, WP_002890682.1